modelSCE_Humantransferin (edkerk/pcSecYeastSpecies): Transport (part 40 of 50)
Organism: Saccharomyces cerevisiae S288C
9745 reactions and 290 genes.
The model file names no subsystems; reactions are grouped by the subsystem or pathway that their identifiers have in BiGG, VMH, KEGG or MetaCyc, so a group may be only a fragment of its pathway.

reaction | equation | compartment | EC | gene rule | PMID
YPL092W_COPII_ERGL_sec_Sec13p_Sec31p_Sec16p_Sed4p_Sec5p_Sec17p_complex: YPL092W_COPII_common_ERGLA_Sec12p_Sar1p_Sec23p_Sec24p_Erv29p COPII formation | YPL092W_COP_coated [endoplasmic reticulum] => YPL092W_COP_coated [cytoplasm] | several | - | - | -
YPL092W_COPII_ERGL_sec_Ypt1p_Uso1p_bug1p_Bet3p_Bet5p_Trs20p_Trs23p_Trs31p_Trs33p_complex: YPL092W_COPII_common_ERGLA_Ypt1p_Uso1p_bug1p_Bet3p_Bet5p_Trs20p_Trs23p_Trs31p_Trs33p COPII fusion | H2O [cytoplasm] + GTP [cytoplasm] + YPL092W_COP_coated [cytoplasm] => H+ [cytoplasm] + phosphate [cytoplasm] + GDP [cytoplasm] + YPL092W [Golgi] | several | - | - | -
YPL092W_LDSV_sec_Arf1p_Sec3p_Sec5p_Sec6p_Sec8p_Sec10p_Sec15p_Exo70p_Exo84p_Sec4p_Chc1p_Clc1p_complex: YPL092W mature LDSV Arf1p Sec3p Sec5p Sec6p Sec8p Sec10p Sec15p Exo70p Exo84p Sec4p Chc1p Clc1p | H2O [cytoplasm] + GTP [cytoplasm] + YPL092W_mature [Golgi] => H+ [cytoplasm] + phosphate [cytoplasm] + GDP [cytoplasm] + YPL092W_folding [cell envelope] | several | - | - | -
r_1267_complex_formation | YPL092W_folding [cell envelope] => r_1267_complex [cytoplasm] | several | - | - | -
YPL096C_A_co_translation_TC_sec_SPC_complex: YPL096C_A Signal peptidase | H2O [cytoplasm] + YPL096C_A_translocate_3 [cytoplasm] => YPL096C_A [endoplasmic reticulum] + YPL096C_A_sp [endoplasmic reticulum] | several | - | - | -
YPL096C_A_export_sp_to_c: YPL096C_A_export sp to cytosol | YPL096C_A_sp [endoplasmic reticulum] => YPL096C_A_sp [cytoplasm] | several | - | - | -
YPL096C_A_ERADM_sec_Sbh1p_Sss1p_Ssh1p_Cdc48p_Ubx2p_Ufd1p_Npl4p_complex | 8 Ubiquitin_for_Transfer [cytoplasm] + YPL096C_A_misf_G5 [endoplasmic reticulum] => 8 Ubiquitin [cytoplasm] + YPL096C_A_misf_G6 [cytoplasm] | several | - | - | -
YPL096C_A_COPII_ERGL_sec_Sec13p_Sec31p_Sec16p_Sed4p_Sec5p_Sec17p_complex: YPL096C_A_COPII_common_ERGLA_Sec12p_Sar1p_Sec23p_Sec24p_Erv29p COPII formation | YPL096C_A_COP_coated [endoplasmic reticulum] => YPL096C_A_COP_coated [cytoplasm] | several | - | - | -
YPL096C_A_COPII_ERGL_sec_Ypt1p_Uso1p_bug1p_Bet3p_Bet5p_Trs20p_Trs23p_Trs31p_Trs33p_complex: YPL096C_A_COPII_common_ERGLA_Ypt1p_Uso1p_bug1p_Bet3p_Bet5p_Trs20p_Trs23p_Trs31p_Trs33p COPII fusion | H2O [cytoplasm] + GTP [cytoplasm] + YPL096C_A_COP_coated [cytoplasm] => H+ [cytoplasm] + phosphate [cytoplasm] + GDP [cytoplasm] + YPL096C_A [Golgi] | several | - | - | -
YPL096C_A_GLER_COPI_formation_sec_Arf1p_Gea1p_Gea2p_Rer1p_Erd2p_Cop1p_Sec26p_Sec27p_Sec21p_Ret2p_Sec28p_Ret3p_complex: YPL096C A mature GLER COPI formation Arf1p Gea1p Gea2p Rer1p Erd2p Cop1p Sec26p Sec27p Sec21p Ret2p Sec28p Ret3p | 2 H2O [cytoplasm] + 2 GTP [cytoplasm] + YPL096C_A_mature [Golgi] => 2 H+ [cytoplasm] + 2 phosphate [cytoplasm] + 2 GDP [cytoplasm] + YPL096C_A_mature_COPI_G1 [cytoplasm] | several | - | - | -
YPL096C_A_GLER_COPI_uncoating_and_fission_sec_Rer1p_Ret2p_Cop1p_Sec27p_Sec21p_Bet1p_complex: YPL096C A mature GLER COPI uncoating and fission Rer1p Ret2p Cop1p Sec27p Sec21p Bet1p | YPL096C_A_mature_COPI_G1 [cytoplasm] => YPL096C_A_mature [endoplasmic reticulum] | several | - | - | -
YPL096C_A_GLER3_Final_demand: YPL096C_A_mature_GLER3_final demand | YPL096C_A_mature [endoplasmic reticulum] => YPL096C_A_folding [endoplasmic reticulum membrane] | several | - | - | -
YPL097W_importing_m: Importing YPL097W into m | YPL097W_peptide [cytoplasm] => YPL097W_peptide [mitochondrion] | several | - | - | -
YPL097W_subunit_export_m: export YPL097W subunit from m | YPL097W_subunit [mitochondrion] => YPL097W_subunit [cytoplasm] | several | - | - | -
YPL104W_importing_m: Importing YPL104W into m | YPL104W_peptide [cytoplasm] => YPL104W_peptide [mitochondrion] | several | - | - | -
YPL104W_subunit_export_m: export YPL104W subunit from m | YPL104W_subunit [mitochondrion] => YPL104W_subunit [cytoplasm] | several | - | - | -
YPL111W_importing_n: Importing YPL111W into n | YPL111W_peptide [cytoplasm] => YPL111W_peptide [nucleus] | several | - | - | -
YPL111W_subunit_export_n: export YPL111W subunit from n | YPL111W_subunit [nucleus] => YPL111W_subunit [cytoplasm] | several | - | - | -
YPL132W_importing_m: Importing YPL132W into m | YPL132W_peptide [cytoplasm] => YPL132W_peptide [mitochondrion] | several | - | - | -
YPL132W_subunit_export_m: export YPL132W subunit from m | YPL132W_subunit [mitochondrion] => YPL132W_subunit [cytoplasm] | several | - | - | -
YPL134C_importing_m: Importing YPL134C into m | YPL134C_peptide [cytoplasm] => YPL134C_peptide [mitochondrion] | several | - | - | -
YPL134C_subunit_export_m: export YPL134C subunit from m | YPL134C_subunit [mitochondrion] => YPL134C_subunit [cytoplasm] | several | - | - | -
YPL135W_importing_m: Importing YPL135W into m | YPL135W_peptide [cytoplasm] => YPL135W_peptide [mitochondrion] | several | - | - | -
YPL135W_subunit_export_m: export YPL135W subunit from m | YPL135W_subunit [mitochondrion] => YPL135W_subunit [cytoplasm] | several | - | - | -
YPL147W_Post_translation_PSTA_sec_BIP_NEFS_complex | 22 H2O [cytoplasm] + 22 ATP [cytoplasm] + YPL147W_translocate_3 [cytoplasm] => 22 H+ [cytoplasm] + 22 phosphate [cytoplasm] + 22 ADP [cytoplasm] + YPL147W [endoplasmic reticulum] | several | - | - | -
YPL147W_ERADL_sec_Sbh1p_Sss1p_Ssh1p_Cdc48p_Ubx2p_Ufd1p_Npl4p_complex: YPL147W_M9_Survaliancecplx formation of misfoled protein_Yos9p_Hrd1p_Hrd3p | 8 Ubiquitin_for_Transfer [cytoplasm] + YPL147W_M9_misf_G5 [endoplasmic reticulum] => 8 Ubiquitin [cytoplasm] + YPL147W_M9_misf_G6 [cytoplasm] | several | - | - | -
YPL147W_ERAD7A_sec_Dsk2p_Rad23p_Png1p_Uba1p_complex: YPL147W M9 ERAD sec Dsk2p Rad23p Png1p Uba1p complex | YPL147W_M9_misf_G6 [cytoplasm] => 6 N-acetyl-alpha-D-glucosamine 1-phosphate [cytoplasm] + 21 D-mannose [endoplasmic reticulum] + YPL147W_misfolding [cytoplasm] | several | - | - | -
YPL147W_COPII_ERGL_sec_Sec13p_Sec31p_Sec16p_Sed4p_Sec5p_Sec17p_complex: YPL147W_M8_COPII_common_ERGLA_Sec12p_Sar1p_Sec23p_Sec24p_Erv29p COPII formation | YPL147W_M8_COP_coated [endoplasmic reticulum] => YPL147W_M8_COP_coated [cytoplasm] | several | - | - | -
YPL147W_COPII_ERGL_sec_Ypt1p_Uso1p_bug1p_Bet3p_Bet5p_Trs20p_Trs23p_Trs31p_Trs33p_complex: YPL147W_M8_COPII_common_ERGLA_Ypt1p_Uso1p_bug1p_Bet3p_Bet5p_Trs20p_Trs23p_Trs31p_Trs33p COPII fusion | H2O [cytoplasm] + GTP [cytoplasm] + YPL147W_M8_COP_coated [cytoplasm] => H+ [cytoplasm] + phosphate [cytoplasm] + GDP [cytoplasm] + YPL147W_M8 [Golgi] | several | - | - | -
YPL147W_transportFromGolgiToOthercompartment: YPL147W M8 GNG G4 mature transportFromGolgiToOthercompartment | YPL147W_M8_GNG_G4_mature [Golgi] => YPL147W_folding [cytoplasm] | several | - | - | -
YPL148C_importing_m: Importing YPL148C into m | YPL148C_peptide [cytoplasm] => YPL148C_peptide [mitochondrion] | several | - | - | -
YPL148C_subunit_export_m: export YPL148C subunit from m | YPL148C_subunit [mitochondrion] => YPL148C_subunit [cytoplasm] | several | - | - | -
YPL172C_importing_m: Importing YPL172C into m | YPL172C_peptide [cytoplasm] => YPL172C_peptide [mitochondrion] | several | - | - | -
YPL172C_subunit_export_m: export YPL172C subunit from m | YPL172C_subunit [mitochondrion] => YPL172C_subunit [cytoplasm] | several | - | - | -
YPL175W_Post_translation_PSTB_sec_Get1_Get2_complex | YPL175W_translocate_2 [cytoplasm] => YPL175W [endoplasmic reticulum] | several | - | - | -
YPL175W_GPIRII_sec_Bst1p_complex: YPL175W_GPI_removes the acyl chain from the inositol_Bst1p | YPL175W_GPI_G1 [endoplasmic reticulum] => palmitate [endoplasmic reticulum membrane] + YPL175W_GPI_G2 [endoplasmic reticulum] | several | - | - | -
YPL175W_ERADM_sec_Sbh1p_Sss1p_Ssh1p_Cdc48p_Ubx2p_Ufd1p_Npl4p_complex: YPL175W GPI G6 ERADM sec Sbh1p Sss1p Ssh1p Cdc48p Ubx2p Ufd1p Npl4p complex | 8 Ubiquitin_for_Transfer [cytoplasm] + YPL175W_GPI_G6_misf_G5 [endoplasmic reticulum] => 8 Ubiquitin [cytoplasm] + YPL175W_GPI_G6_misf_G6 [cytoplasm] | several | - | - | -
YPL175W_COPII_ERGL_sec_Sec13p_Sec31p_Sec16p_Sed4p_Sec5p_Sec17p_complex: YPL175W_GPI_G6_COPII_GPI_ERGLB_Sec13p_Sec31p_Sec16p_Sed4p_Sec5p_Sec17p COPII formation | YPL175W_GPI_G6_GPI_G1_COP [endoplasmic reticulum] => YPL175W_GPI_G6_GPI_G2_COP [cytoplasm] | several | - | - | -
YPL175W_COPII_ERGL_sec_Ypt1p_Uso1p_bug1p_Bet3p_Bet5p_Trs20p_Trs23p_Trs31p_Trs33p_complex: YPL175W_GPI_G6_COPII_GPI_ERGLB_Ypt1p_Uso1p_bug1p_Bet3p_Bet5p_Trs20p_Trs23p_Trs31p_Trs33p COPII fusion | H2O [cytoplasm] + GTP [cytoplasm] + YPL175W_GPI_G6_GPI_G2_COP [cytoplasm] => H+ [cytoplasm] + phosphate [cytoplasm] + GDP [cytoplasm] + YPL175W_GPI_G6 [Golgi] | several | - | - | -
YPL175W_GLER_COPI_formation_sec_Arf1p_Gea1p_Gea2p_Rer1p_Erd2p_Cop1p_Sec26p_Sec27p_Sec21p_Ret2p_Sec28p_Ret3p_complex: YPL175W GPI G6 mature GLER COPI formation Arf1p Gea1p Gea2p Rer1p Erd2p Cop1p Sec26p Sec27p Sec21p Ret2p Sec28p Ret3p | 2 H2O [cytoplasm] + 2 GTP [cytoplasm] + YPL175W_GPI_G6_mature [Golgi] => 2 H+ [cytoplasm] + 2 phosphate [cytoplasm] + 2 GDP [cytoplasm] + YPL175W_GPI_G6_mature_COPI_G1 [cytoplasm] | several | - | - | -
YPL175W_GLER_COPI_uncoating_and_fission_sec_Rer1p_Ret2p_Cop1p_Sec27p_Sec21p_Bet1p_complex: YPL175W GPI G6 mature GLER COPI uncoating and fission Rer1p Ret2p Cop1p Sec27p Sec21p Bet1p | YPL175W_GPI_G6_mature_COPI_G1 [cytoplasm] => YPL175W_mature [endoplasmic reticulum] | several | - | - | -
YPL175W_GLER3_Final_demand: YPL175W_GPI_G6_mature_GLER3_final demand | YPL175W_mature [endoplasmic reticulum] => YPL175W_folding [endoplasmic reticulum membrane] | several | - | - | -
YPL188W_importing_m: Importing YPL188W into m | YPL188W_peptide [cytoplasm] => YPL188W_peptide [mitochondrion] | several | - | - | -
YPL188W_subunit_export_m: export YPL188W subunit from m | YPL188W_subunit [mitochondrion] => YPL188W_subunit [cytoplasm] | several | - | - | -
YPL189W_co_translation_TC_sec_SPC_complex: YPL189W Signal peptidase | H2O [cytoplasm] + YPL189W_translocate_3 [cytoplasm] => YPL189W [endoplasmic reticulum] + YPL189W_sp [endoplasmic reticulum] | several | - | - | -
YPL189W_export_sp_to_c: YPL189W_export sp to cytosol | YPL189W_sp [endoplasmic reticulum] => YPL189W_sp [cytoplasm] | several | - | - | -
YPL189W_ERADM_sec_Sbh1p_Sss1p_Ssh1p_Cdc48p_Ubx2p_Ufd1p_Npl4p_complex | 8 Ubiquitin_for_Transfer [cytoplasm] + YPL189W_misf_G5 [endoplasmic reticulum] => 8 Ubiquitin [cytoplasm] + YPL189W_misf_G6 [cytoplasm] | several | - | - | -
YPL189W_COPII_ERGL_sec_Sec13p_Sec31p_Sec16p_Sed4p_Sec5p_Sec17p_complex: YPL189W_COPII_common_ERGLA_Sec12p_Sar1p_Sec23p_Sec24p_Erv29p COPII formation | YPL189W_COP_coated [endoplasmic reticulum] => YPL189W_COP_coated [cytoplasm] | several | - | - | -
YPL189W_COPII_ERGL_sec_Ypt1p_Uso1p_bug1p_Bet3p_Bet5p_Trs20p_Trs23p_Trs31p_Trs33p_complex: YPL189W_COPII_common_ERGLA_Ypt1p_Uso1p_bug1p_Bet3p_Bet5p_Trs20p_Trs23p_Trs31p_Trs33p COPII fusion | H2O [cytoplasm] + GTP [cytoplasm] + YPL189W_COP_coated [cytoplasm] => H+ [cytoplasm] + phosphate [cytoplasm] + GDP [cytoplasm] + YPL189W [Golgi] | several | - | - | -
YPL189W_GLER_COPI_formation_sec_Arf1p_Gea1p_Gea2p_Rer1p_Erd2p_Cop1p_Sec26p_Sec27p_Sec21p_Ret2p_Sec28p_Ret3p_complex: YPL189W mature GLER COPI formation Arf1p Gea1p Gea2p Rer1p Erd2p Cop1p Sec26p Sec27p Sec21p Ret2p Sec28p Ret3p | 2 H2O [cytoplasm] + 2 GTP [cytoplasm] + YPL189W_mature [Golgi] => 2 H+ [cytoplasm] + 2 phosphate [cytoplasm] + 2 GDP [cytoplasm] + YPL189W_mature_COPI_G1 [cytoplasm] | several | - | - | -
YPL189W_GLER_COPI_uncoating_and_fission_sec_Rer1p_Ret2p_Cop1p_Sec27p_Sec21p_Bet1p_complex: YPL189W mature GLER COPI uncoating and fission Rer1p Ret2p Cop1p Sec27p Sec21p Bet1p | YPL189W_mature_COPI_G1 [cytoplasm] => YPL189W_mature [endoplasmic reticulum] | several | - | - | -
YPL206C_importing_m: Importing YPL206C into m | YPL206C_peptide [cytoplasm] => YPL206C_peptide [mitochondrion] | several | - | - | -
YPL206C_subunit_export_m: export YPL206C subunit from m | YPL206C_subunit [mitochondrion] => YPL206C_subunit [cytoplasm] | several | - | - | -
YPL212C_importing_n: Importing YPL212C into n | YPL212C_peptide [cytoplasm] => YPL212C_peptide [nucleus] | several | - | - | -
YPL212C_subunit_export_n: export YPL212C subunit from n | YPL212C_subunit [nucleus] => YPL212C_subunit [cytoplasm] | several | - | - | -
YPL221W_co_translation_TC_sec_SPC_complex: YPL221W Signal peptidase | H2O [cytoplasm] + YPL221W_translocate_3 [cytoplasm] => YPL221W [endoplasmic reticulum] + YPL221W_sp [endoplasmic reticulum] | several | - | - | -
YPL221W_export_sp_to_c: YPL221W_export sp to cytosol | YPL221W_sp [endoplasmic reticulum] => YPL221W_sp [cytoplasm] | several | - | - | -
YPL221W_ERADM_sec_Sbh1p_Sss1p_Ssh1p_Cdc48p_Ubx2p_Ufd1p_Npl4p_complex: YPL221W M9 ERADM sec Sbh1p Sss1p Ssh1p Cdc48p Ubx2p Ufd1p Npl4p complex | 8 Ubiquitin_for_Transfer [cytoplasm] + YPL221W_M9_misf_G5 [endoplasmic reticulum] => 8 Ubiquitin [cytoplasm] + YPL221W_M9_misf_G6 [cytoplasm] | several | - | - | -
YPL221W_ERAD7A_sec_Dsk2p_Rad23p_Png1p_Uba1p_complex: YPL221W M9 ERAD sec Dsk2p Rad23p Png1p Uba1p complex | YPL221W_M9_misf_G6 [cytoplasm] => 4 N-acetyl-alpha-D-glucosamine 1-phosphate [cytoplasm] + 14 D-mannose [endoplasmic reticulum] + YPL221W_misfolding [cytoplasm] | several | - | - | -
YPL221W_COPII_ERGL_sec_Sec13p_Sec31p_Sec16p_Sed4p_Sec5p_Sec17p_complex: YPL221W_M8_COPII_common_ERGLA_Sec12p_Sar1p_Sec23p_Sec24p_Erv29p COPII formation | YPL221W_M8_COP_coated [endoplasmic reticulum] => YPL221W_M8_COP_coated [cytoplasm] | several | - | - | -
YPL221W_COPII_ERGL_sec_Ypt1p_Uso1p_bug1p_Bet3p_Bet5p_Trs20p_Trs23p_Trs31p_Trs33p_complex: YPL221W_M8_COPII_common_ERGLA_Ypt1p_Uso1p_bug1p_Bet3p_Bet5p_Trs20p_Trs23p_Trs31p_Trs33p COPII fusion | H2O [cytoplasm] + GTP [cytoplasm] + YPL221W_M8_COP_coated [cytoplasm] => H+ [cytoplasm] + phosphate [cytoplasm] + GDP [cytoplasm] + YPL221W_M8 [Golgi] | several | - | - | -
YPL221W_GLER_COPI_formation_sec_Arf1p_Gea1p_Gea2p_Rer1p_Erd2p_Cop1p_Sec26p_Sec27p_Sec21p_Ret2p_Sec28p_Ret3p_complex: YPL221W M8 GNG G4 mature GLER COPI formation Arf1p Gea1p Gea2p Rer1p Erd2p Cop1p Sec26p Sec27p Sec21p Ret2p Sec28p Ret3p | 2 H2O [cytoplasm] + 2 GTP [cytoplasm] + YPL221W_M8_GNG_G4_mature [Golgi] => 2 H+ [cytoplasm] + 2 phosphate [cytoplasm] + 2 GDP [cytoplasm] + YPL221W_M8_GNG_G4_mature_COPI_G1 [cytoplasm] | several | - | - | -
YPL221W_GLER_COPI_uncoating_and_fission_sec_Rer1p_Ret2p_Cop1p_Sec27p_Sec21p_Bet1p_complex: YPL221W M8 GNG G4 mature GLER COPI uncoating and fission Rer1p Ret2p Cop1p Sec27p Sec21p Bet1p | YPL221W_M8_GNG_G4_mature_COPI_G1 [cytoplasm] => YPL221W_mature [endoplasmic reticulum] | several | - | - | -
YPL221W_GLER3_Final_demand: YPL221W_M8_GNG_G4_mature_GLER3_final demand | YPL221W_mature [endoplasmic reticulum] => YPL221W_folding [endoplasmic reticulum membrane] | several | - | - | -
r_4695_1_complex_formation | YPL221W_folding [endoplasmic reticulum membrane] => r_4695_1_complex [cytoplasm] | several | - | - | -
YPL227C_co_translation_TC_sec_SPC_complex: YPL227C Signal peptidase | H2O [cytoplasm] + YPL227C_translocate_3 [cytoplasm] => YPL227C [endoplasmic reticulum] + YPL227C_sp [endoplasmic reticulum] | several | - | - | -
YPL227C_export_sp_to_c: YPL227C_export sp to cytosol | YPL227C_sp [endoplasmic reticulum] => YPL227C_sp [cytoplasm] | several | - | - | -
YPL227C_ERADM_sec_Sbh1p_Sss1p_Ssh1p_Cdc48p_Ubx2p_Ufd1p_Npl4p_complex: YPL227C M9 ERADM sec Sbh1p Sss1p Ssh1p Cdc48p Ubx2p Ufd1p Npl4p complex | 8 Ubiquitin_for_Transfer [cytoplasm] + YPL227C_M9_misf_G5 [endoplasmic reticulum] => 8 Ubiquitin [cytoplasm] + YPL227C_M9_misf_G6 [cytoplasm] | several | - | - | -
YPL227C_ERAD7A_sec_Dsk2p_Rad23p_Png1p_Uba1p_complex: YPL227C M9 ERAD sec Dsk2p Rad23p Png1p Uba1p complex | YPL227C_M9_misf_G6 [cytoplasm] => 4 N-acetyl-alpha-D-glucosamine 1-phosphate [cytoplasm] + 14 D-mannose [endoplasmic reticulum] + YPL227C_misfolding [cytoplasm] | several | - | - | -
YPL227C_COPII_ERGL_sec_Sec13p_Sec31p_Sec16p_Sed4p_Sec5p_Sec17p_complex: YPL227C_M8_COPII_common_ERGLA_Sec12p_Sar1p_Sec23p_Sec24p_Erv29p COPII formation | YPL227C_M8_COP_coated [endoplasmic reticulum] => YPL227C_M8_COP_coated [cytoplasm] | several | - | - | -
YPL227C_COPII_ERGL_sec_Ypt1p_Uso1p_bug1p_Bet3p_Bet5p_Trs20p_Trs23p_Trs31p_Trs33p_complex: YPL227C_M8_COPII_common_ERGLA_Ypt1p_Uso1p_bug1p_Bet3p_Bet5p_Trs20p_Trs23p_Trs31p_Trs33p COPII fusion | H2O [cytoplasm] + GTP [cytoplasm] + YPL227C_M8_COP_coated [cytoplasm] => H+ [cytoplasm] + phosphate [cytoplasm] + GDP [cytoplasm] + YPL227C_M8 [Golgi] | several | - | - | -
YPL227C_GLER_COPI_formation_sec_Arf1p_Gea1p_Gea2p_Rer1p_Erd2p_Cop1p_Sec26p_Sec27p_Sec21p_Ret2p_Sec28p_Ret3p_complex: YPL227C M8 GNG G4 mature GLER COPI formation Arf1p Gea1p Gea2p Rer1p Erd2p Cop1p Sec26p Sec27p Sec21p Ret2p Sec28p Ret3p | 2 H2O [cytoplasm] + 2 GTP [cytoplasm] + YPL227C_M8_GNG_G4_mature [Golgi] => 2 H+ [cytoplasm] + 2 phosphate [cytoplasm] + 2 GDP [cytoplasm] + YPL227C_M8_GNG_G4_mature_COPI_G1 [cytoplasm] | several | - | - | -
YPL227C_GLER_COPI_uncoating_and_fission_sec_Rer1p_Ret2p_Cop1p_Sec27p_Sec21p_Bet1p_complex: YPL227C M8 GNG G4 mature GLER COPI uncoating and fission Rer1p Ret2p Cop1p Sec27p Sec21p Bet1p | YPL227C_M8_GNG_G4_mature_COPI_G1 [cytoplasm] => YPL227C_mature [endoplasmic reticulum] | several | - | - | -
YPL227C_GLER3_Final_demand: YPL227C_M8_GNG_G4_mature_GLER3_final demand | YPL227C_mature [endoplasmic reticulum] => YPL227C_folding [endoplasmic reticulum membrane] | several | - | - | -
r_4328_fwd_complex_formation | YPL227C_folding [endoplasmic reticulum membrane] => r_4328_fwd_complex [cytoplasm] | several | - | - | -
r_4328_rvs_complex_formation | YPL227C_folding [endoplasmic reticulum membrane] => r_4328_rvs_complex [cytoplasm] | several | - | - | -
r_4686_complex_formation | YPL227C_folding [endoplasmic reticulum membrane] => r_4686_complex [cytoplasm] | several | - | - | -
YPL234C_co_translation_TC_sec_SPC_complex: YPL234C Signal peptidase | H2O [cytoplasm] + YPL234C_translocate_3 [cytoplasm] => YPL234C [endoplasmic reticulum] + YPL234C_sp [endoplasmic reticulum] | several | - | - | -
YPL234C_export_sp_to_c: YPL234C_export sp to cytosol | YPL234C_sp [endoplasmic reticulum] => YPL234C_sp [cytoplasm] | several | - | - | -
YPL234C_ERADL_sec_Sbh1p_Sss1p_Ssh1p_Cdc48p_Ubx2p_Ufd1p_Npl4p_complex: YPL234C_Survaliancecplx formation of misfoled protein_Yos9p_Hrd1p_Hrd3p | 8 Ubiquitin_for_Transfer [cytoplasm] + YPL234C_misf_G5 [endoplasmic reticulum] => 8 Ubiquitin [cytoplasm] + YPL234C_misf_G6 [cytoplasm] | several | - | - | -
YPL234C_COPII_ERGL_sec_Sec13p_Sec31p_Sec16p_Sed4p_Sec5p_Sec17p_complex: YPL234C_COPII_common_ERGLA_Sec12p_Sar1p_Sec23p_Sec24p_Erv29p COPII formation | YPL234C_COP_coated [endoplasmic reticulum] => YPL234C_COP_coated [cytoplasm] | several | - | - | -
YPL234C_COPII_ERGL_sec_Ypt1p_Uso1p_bug1p_Bet3p_Bet5p_Trs20p_Trs23p_Trs31p_Trs33p_complex: YPL234C_COPII_common_ERGLA_Ypt1p_Uso1p_bug1p_Bet3p_Bet5p_Trs20p_Trs23p_Trs31p_Trs33p COPII fusion | H2O [cytoplasm] + GTP [cytoplasm] + YPL234C_COP_coated [cytoplasm] => H+ [cytoplasm] + phosphate [cytoplasm] + GDP [cytoplasm] + YPL234C [Golgi] | several | - | - | -
YPL234C_LDSV_sec_Arf1p_Sec3p_Sec5p_Sec6p_Sec8p_Sec10p_Sec15p_Exo70p_Exo84p_Sec4p_Chc1p_Clc1p_complex: YPL234C mature LDSV Arf1p Sec3p Sec5p Sec6p Sec8p Sec10p Sec15p Exo70p Exo84p Sec4p Chc1p Clc1p | H2O [cytoplasm] + GTP [cytoplasm] + YPL234C_mature [Golgi] => H+ [cytoplasm] + phosphate [cytoplasm] + GDP [cytoplasm] + YPL234C_folding [cell envelope] | several | - | - | -
YPL244C_co_translation_TC_sec_SPC_complex: YPL244C Signal peptidase | H2O [cytoplasm] + YPL244C_translocate_3 [cytoplasm] => YPL244C [endoplasmic reticulum] + YPL244C_sp [endoplasmic reticulum] | several | - | - | -
YPL244C_export_sp_to_c: YPL244C_export sp to cytosol | YPL244C_sp [endoplasmic reticulum] => YPL244C_sp [cytoplasm] | several | - | - | -
YPL244C_ERADM_sec_Sbh1p_Sss1p_Ssh1p_Cdc48p_Ubx2p_Ufd1p_Npl4p_complex: YPL244C M9 ERADM sec Sbh1p Sss1p Ssh1p Cdc48p Ubx2p Ufd1p Npl4p complex | 8 Ubiquitin_for_Transfer [cytoplasm] + YPL244C_M9_misf_G5 [endoplasmic reticulum] => 8 Ubiquitin [cytoplasm] + YPL244C_M9_misf_G6 [cytoplasm] | several | - | - | -
YPL244C_ERAD7A_sec_Dsk2p_Rad23p_Png1p_Uba1p_complex: YPL244C M9 ERAD sec Dsk2p Rad23p Png1p Uba1p complex | YPL244C_M9_misf_G6 [cytoplasm] => 2 N-acetyl-alpha-D-glucosamine 1-phosphate [cytoplasm] + 7 D-mannose [endoplasmic reticulum] + YPL244C_misfolding [cytoplasm] | several | - | - | -
YPL244C_COPII_ERGL_sec_Sec13p_Sec31p_Sec16p_Sed4p_Sec5p_Sec17p_complex: YPL244C_M8_COPII_common_ERGLA_Sec12p_Sar1p_Sec23p_Sec24p_Erv29p COPII formation | YPL244C_M8_COP_coated [endoplasmic reticulum] => YPL244C_M8_COP_coated [cytoplasm] | several | - | - | -
YPL244C_COPII_ERGL_sec_Ypt1p_Uso1p_bug1p_Bet3p_Bet5p_Trs20p_Trs23p_Trs31p_Trs33p_complex: YPL244C_M8_COPII_common_ERGLA_Ypt1p_Uso1p_bug1p_Bet3p_Bet5p_Trs20p_Trs23p_Trs31p_Trs33p COPII fusion | H2O [cytoplasm] + GTP [cytoplasm] + YPL244C_M8_COP_coated [cytoplasm] => H+ [cytoplasm] + phosphate [cytoplasm] + GDP [cytoplasm] + YPL244C_M8 [Golgi] | several | - | - | -
YPL244C_GLER_COPI_formation_sec_Arf1p_Gea1p_Gea2p_Rer1p_Erd2p_Cop1p_Sec26p_Sec27p_Sec21p_Ret2p_Sec28p_Ret3p_complex: YPL244C M8 GNG G4 mature GLER COPI formation Arf1p Gea1p Gea2p Rer1p Erd2p Cop1p Sec26p Sec27p Sec21p Ret2p Sec28p Ret3p | 2 H2O [cytoplasm] + 2 GTP [cytoplasm] + YPL244C_M8_GNG_G4_mature [Golgi] => 2 H+ [cytoplasm] + 2 phosphate [cytoplasm] + 2 GDP [cytoplasm] + YPL244C_M8_GNG_G4_mature_COPI_G1 [cytoplasm] | several | - | - | -
YPL244C_GLER_COPI_uncoating_and_fission_sec_Rer1p_Ret2p_Cop1p_Sec27p_Sec21p_Bet1p_complex: YPL244C M8 GNG G4 mature GLER COPI uncoating and fission Rer1p Ret2p Cop1p Sec27p Sec21p Bet1p | YPL244C_M8_GNG_G4_mature_COPI_G1 [cytoplasm] => YPL244C_mature [endoplasmic reticulum] | several | - | - | -
YPL244C_GLER3_Final_demand: YPL244C_M8_GNG_G4_mature_GLER3_final demand | YPL244C_mature [endoplasmic reticulum] => YPL244C_folding [endoplasmic reticulum membrane] | several | - | - | -
r_1271_complex_formation | YPL244C_folding [endoplasmic reticulum membrane] => r_1271_complex [cytoplasm] | several | - | - | -
YPL252C_importing_m: Importing YPL252C into m | YPL252C_peptide [cytoplasm] => YPL252C_peptide [mitochondrion] | several | - | - | -
YPL252C_subunit_export_m: export YPL252C subunit from m | YPL252C_subunit [mitochondrion] => YPL252C_subunit [cytoplasm] | several | - | - | -
YPL265W_Post_translation_PSTA_sec_BIP_NEFS_complex | 15 H2O [cytoplasm] + 15 ATP [cytoplasm] + YPL265W_translocate_3 [cytoplasm] => 15 H+ [cytoplasm] + 15 phosphate [cytoplasm] + 15 ADP [cytoplasm] + YPL265W [endoplasmic reticulum] | several | - | - | -
YPL265W_ERADL_sec_Sbh1p_Sss1p_Ssh1p_Cdc48p_Ubx2p_Ufd1p_Npl4p_complex: YPL265W_Survaliancecplx formation of misfoled protein_Yos9p_Hrd1p_Hrd3p | 8 Ubiquitin_for_Transfer [cytoplasm] + YPL265W_misf_G5 [endoplasmic reticulum] => 8 Ubiquitin [cytoplasm] + YPL265W_misf_G6 [cytoplasm] | several | - | - | -
YPL265W_COPII_ERGL_sec_Sec13p_Sec31p_Sec16p_Sed4p_Sec5p_Sec17p_complex: YPL265W_COPII_common_ERGLA_Sec12p_Sar1p_Sec23p_Sec24p_Erv29p COPII formation | YPL265W_COP_coated [endoplasmic reticulum] => YPL265W_COP_coated [cytoplasm] | several | - | - | -
YPL265W_COPII_ERGL_sec_Ypt1p_Uso1p_bug1p_Bet3p_Bet5p_Trs20p_Trs23p_Trs31p_Trs33p_complex: YPL265W_COPII_common_ERGLA_Ypt1p_Uso1p_bug1p_Bet3p_Bet5p_Trs20p_Trs23p_Trs31p_Trs33p COPII fusion | H2O [cytoplasm] + GTP [cytoplasm] + YPL265W_COP_coated [cytoplasm] => H+ [cytoplasm] + phosphate [cytoplasm] + GDP [cytoplasm] + YPL265W [Golgi] | several | - | - | -
YPL265W_LDSV_sec_Arf1p_Sec3p_Sec5p_Sec6p_Sec8p_Sec10p_Sec15p_Exo70p_Exo84p_Sec4p_Chc1p_Clc1p_complex: YPL265W mature LDSV Arf1p Sec3p Sec5p Sec6p Sec8p Sec10p Sec15p Exo70p Exo84p Sec4p Chc1p Clc1p | H2O [cytoplasm] + GTP [cytoplasm] + YPL265W_mature [Golgi] => H+ [cytoplasm] + phosphate [cytoplasm] + GDP [cytoplasm] + YPL265W_folding [cell envelope] | several | - | - | -
r_1173_5_fwd_complex_formation | YPL265W_folding [cell envelope] => r_1173_5_fwd_complex [cytoplasm] | several | - | - | -
r_1173_5_rvs_complex_formation | YPL265W_folding [cell envelope] => r_1173_5_rvs_complex [cytoplasm] | several | - | - | -
r_1183_7_fwd_complex_formation | YPL265W_folding [cell envelope] => r_1183_7_fwd_complex [cytoplasm] | several | - | - | -
r_1183_7_rvs_complex_formation | YPL265W_folding [cell envelope] => r_1183_7_rvs_complex [cytoplasm] | several | - | - | -
r_1186_4_fwd_complex_formation | YPL265W_folding [cell envelope] => r_1186_4_fwd_complex [cytoplasm] | several | - | - | -
r_1186_4_rvs_complex_formation | YPL265W_folding [cell envelope] => r_1186_4_rvs_complex [cytoplasm] | several | - | - | -
r_1190_3_fwd_complex_formation | YPL265W_folding [cell envelope] => r_1190_3_fwd_complex [cytoplasm] | several | - | - | -
r_1190_3_rvs_complex_formation | YPL265W_folding [cell envelope] => r_1190_3_rvs_complex [cytoplasm] | several | - | - | -
r_1196_4_fwd_complex_formation | YPL265W_folding [cell envelope] => r_1196_4_fwd_complex [cytoplasm] | several | - | - | -
r_1196_4_rvs_complex_formation | YPL265W_folding [cell envelope] => r_1196_4_rvs_complex [cytoplasm] | several | - | - | -
r_1199_4_fwd_complex_formation | YPL265W_folding [cell envelope] => r_1199_4_fwd_complex [cytoplasm] | several | - | - | -
r_1199_4_rvs_complex_formation | YPL265W_folding [cell envelope] => r_1199_4_rvs_complex [cytoplasm] | several | - | - | -
r_1217_5_fwd_complex_formation | YPL265W_folding [cell envelope] => r_1217_5_fwd_complex [cytoplasm] | several | - | - | -
r_1217_5_rvs_complex_formation | YPL265W_folding [cell envelope] => r_1217_5_rvs_complex [cytoplasm] | several | - | - | -
YPL268W_importing_n: Importing YPL268W into n | YPL268W_peptide [cytoplasm] => YPL268W_peptide [nucleus] | several | - | - | -
YPL268W_subunit_export_n: export YPL268W subunit from n | YPL268W_subunit [nucleus] => YPL268W_subunit [cytoplasm] | several | - | - | -
YPL271W_importing_m: Importing YPL271W into m | YPL271W_peptide [cytoplasm] => YPL271W_peptide [mitochondrion] | several | - | - | -
YPL271W_subunit_export_m: export YPL271W subunit from m | YPL271W_subunit [mitochondrion] => YPL271W_subunit [cytoplasm] | several | - | - | -
YPL274W_Post_translation_PSTA_sec_BIP_NEFS_complex | 15 H2O [cytoplasm] + 15 ATP [cytoplasm] + YPL274W_translocate_3 [cytoplasm] => 15 H+ [cytoplasm] + 15 phosphate [cytoplasm] + 15 ADP [cytoplasm] + YPL274W [endoplasmic reticulum] | several | - | - | -
YPL274W_ERADL_sec_Sbh1p_Sss1p_Ssh1p_Cdc48p_Ubx2p_Ufd1p_Npl4p_complex: YPL274W_M9_Survaliancecplx formation of misfoled protein_Yos9p_Hrd1p_Hrd3p | 8 Ubiquitin_for_Transfer [cytoplasm] + YPL274W_M9_misf_G5 [endoplasmic reticulum] => 8 Ubiquitin [cytoplasm] + YPL274W_M9_misf_G6 [cytoplasm] | several | - | - | -
YPL274W_ERAD7A_sec_Dsk2p_Rad23p_Png1p_Uba1p_complex: YPL274W M9 ERAD sec Dsk2p Rad23p Png1p Uba1p complex | YPL274W_M9_misf_G6 [cytoplasm] => 4 N-acetyl-alpha-D-glucosamine 1-phosphate [cytoplasm] + 14 D-mannose [endoplasmic reticulum] + YPL274W_misfolding [cytoplasm] | several | - | - | -
YPL274W_COPII_ERGL_sec_Sec13p_Sec31p_Sec16p_Sed4p_Sec5p_Sec17p_complex: YPL274W_M8_COPII_common_ERGLA_Sec12p_Sar1p_Sec23p_Sec24p_Erv29p COPII formation | YPL274W_M8_COP_coated [endoplasmic reticulum] => YPL274W_M8_COP_coated [cytoplasm] | several | - | - | -
YPL274W_COPII_ERGL_sec_Ypt1p_Uso1p_bug1p_Bet3p_Bet5p_Trs20p_Trs23p_Trs31p_Trs33p_complex: YPL274W_M8_COPII_common_ERGLA_Ypt1p_Uso1p_bug1p_Bet3p_Bet5p_Trs20p_Trs23p_Trs31p_Trs33p COPII fusion | H2O [cytoplasm] + GTP [cytoplasm] + YPL274W_M8_COP_coated [cytoplasm] => H+ [cytoplasm] + phosphate [cytoplasm] + GDP [cytoplasm] + YPL274W_M8 [Golgi] | several | - | - | -
YPL274W_LDSV_sec_Arf1p_Sec3p_Sec5p_Sec6p_Sec8p_Sec10p_Sec15p_Exo70p_Exo84p_Sec4p_Chc1p_Clc1p_complex: YPL274W M8 GNG G4 mature LDSV Arf1p Sec3p Sec5p Sec6p Sec8p Sec10p Sec15p Exo70p Exo84p Sec4p Chc1p Clc1p | H2O [cytoplasm] + GTP [cytoplasm] + YPL274W_M8_GNG_G4_mature [Golgi] => H+ [cytoplasm] + phosphate [cytoplasm] + GDP [cytoplasm] + YPL274W_folding [cell envelope] | several | - | - | -
r_1255_complex_formation | YPL274W_folding [cell envelope] => r_1255_complex [cytoplasm] | several | - | - | -
r_1260_6_fwd_complex_formation | YPL274W_folding [cell envelope] => r_1260_6_fwd_complex [cytoplasm] | several | - | - | -
r_1260_6_rvs_complex_formation | YPL274W_folding [cell envelope] => r_1260_6_rvs_complex [cytoplasm] | several | - | - | -
YPR001W_importing_m: Importing YPR001W into m | YPR001W_peptide [cytoplasm] => YPR001W_peptide [mitochondrion] | several | - | - | -
YPR001W_subunit_export_m: export YPR001W subunit from m | YPR001W_subunit [mitochondrion] => YPR001W_subunit [cytoplasm] | several | - | - | -
YPR003C_Post_translation_PSTA_sec_BIP_NEFS_complex | 19 H2O [cytoplasm] + 19 ATP [cytoplasm] + YPR003C_translocate_3 [cytoplasm] => 19 H+ [cytoplasm] + 19 phosphate [cytoplasm] + 19 ADP [cytoplasm] + YPR003C [endoplasmic reticulum] | several | - | - | -
YPR003C_ERADM_sec_Sbh1p_Sss1p_Ssh1p_Cdc48p_Ubx2p_Ufd1p_Npl4p_complex | 8 Ubiquitin_for_Transfer [cytoplasm] + YPR003C_misf_G5 [endoplasmic reticulum] => 8 Ubiquitin [cytoplasm] + YPR003C_misf_G6 [cytoplasm] | several | - | - | -
YPR003C_COPII_ERGL_sec_Sec13p_Sec31p_Sec16p_Sed4p_Sec5p_Sec17p_complex: YPR003C_COPII_common_ERGLA_Sec12p_Sar1p_Sec23p_Sec24p_Erv29p COPII formation | YPR003C_COP_coated [endoplasmic reticulum] => YPR003C_COP_coated [cytoplasm] | several | - | - | -
YPR003C_COPII_ERGL_sec_Ypt1p_Uso1p_bug1p_Bet3p_Bet5p_Trs20p_Trs23p_Trs31p_Trs33p_complex: YPR003C_COPII_common_ERGLA_Ypt1p_Uso1p_bug1p_Bet3p_Bet5p_Trs20p_Trs23p_Trs31p_Trs33p COPII fusion | H2O [cytoplasm] + GTP [cytoplasm] + YPR003C_COP_coated [cytoplasm] => H+ [cytoplasm] + phosphate [cytoplasm] + GDP [cytoplasm] + YPR003C [Golgi] | several | - | - | -
YPR003C_GLER_COPI_formation_sec_Arf1p_Gea1p_Gea2p_Rer1p_Erd2p_Cop1p_Sec26p_Sec27p_Sec21p_Ret2p_Sec28p_Ret3p_complex: YPR003C mature GLER COPI formation Arf1p Gea1p Gea2p Rer1p Erd2p Cop1p Sec26p Sec27p Sec21p Ret2p Sec28p Ret3p | 2 H2O [cytoplasm] + 2 GTP [cytoplasm] + YPR003C_mature [Golgi] => 2 H+ [cytoplasm] + 2 phosphate [cytoplasm] + 2 GDP [cytoplasm] + YPR003C_mature_COPI_G1 [cytoplasm] | several | - | - | -
YPR003C_GLER_COPI_uncoating_and_fission_sec_Rer1p_Ret2p_Cop1p_Sec27p_Sec21p_Bet1p_complex: YPR003C mature GLER COPI uncoating and fission Rer1p Ret2p Cop1p Sec27p Sec21p Bet1p | YPR003C_mature_COPI_G1 [cytoplasm] => YPR003C_mature [endoplasmic reticulum] | several | - | - | -
YPR003C_GLER3_Final_demand: YPR003C_mature_GLER3_final demand | YPR003C_mature [endoplasmic reticulum] => YPR003C_folding [endoplasmic reticulum membrane] | several | - | - | -
r_4329_fwd_complex_formation | YPR003C_folding [endoplasmic reticulum membrane] => r_4329_fwd_complex [cytoplasm] | several | - | - | -
r_4329_rvs_complex_formation | YPR003C_folding [endoplasmic reticulum membrane] => r_4329_rvs_complex [cytoplasm] | several | - | - | -
YPR006C_importing_m: Importing YPR006C into m | YPR006C_peptide [cytoplasm] => YPR006C_peptide [mitochondrion] | several | - | - | -
YPR006C_subunit_export_m: export YPR006C subunit from m | YPR006C_subunit [mitochondrion] => YPR006C_subunit [cytoplasm] | several | - | - | -
YPR011C_importing_m: Importing YPR011C into m | YPR011C_peptide [cytoplasm] => YPR011C_peptide [mitochondrion] | several | - | - | -
YPR011C_subunit_export_m: export YPR011C subunit from m | YPR011C_subunit [mitochondrion] => YPR011C_subunit [cytoplasm] | several | - | - | -
YPR020W_importing_m: Importing YPR020W into m | YPR020W_peptide [cytoplasm] => YPR020W_peptide [mitochondrion] | several | - | - | -
YPR020W_subunit_export_m: export YPR020W subunit from m | YPR020W_subunit [mitochondrion] => YPR020W_subunit [cytoplasm] | several | - | - | -
YPR021C_importing_m: Importing YPR021C into m | YPR021C_peptide [cytoplasm] => YPR021C_peptide [mitochondrion] | several | - | - | -
YPR021C_subunit_export_m: export YPR021C subunit from m | YPR021C_subunit [mitochondrion] => YPR021C_subunit [cytoplasm] | several | - | - | -
YPR026W_co_translation_TC_sec_SPC_complex: YPR026W Signal peptidase | H2O [cytoplasm] + YPR026W_translocate_3 [cytoplasm] => YPR026W [endoplasmic reticulum] + YPR026W_sp [endoplasmic reticulum] | several | - | - | -
YPR026W_export_sp_to_c: YPR026W_export sp to cytosol | YPR026W_sp [endoplasmic reticulum] => YPR026W_sp [cytoplasm] | several | - | - | -
YPR026W_ERADL_sec_Sbh1p_Sss1p_Ssh1p_Cdc48p_Ubx2p_Ufd1p_Npl4p_complex: YPR026W_M9_Survaliancecplx formation of misfoled protein_Yos9p_Hrd1p_Hrd3p | 8 Ubiquitin_for_Transfer [cytoplasm] + YPR026W_M9_misf_G5 [endoplasmic reticulum] => 8 Ubiquitin [cytoplasm] + YPR026W_M9_misf_G6 [cytoplasm] | several | - | - | -
YPR026W_ERAD7A_sec_Dsk2p_Rad23p_Png1p_Uba1p_complex: YPR026W M9 ERAD sec Dsk2p Rad23p Png1p Uba1p complex | YPR026W_M9_misf_G6 [cytoplasm] => 56 N-acetyl-alpha-D-glucosamine 1-phosphate [cytoplasm] + 196 D-mannose [endoplasmic reticulum] + YPR026W_misfolding [cytoplasm] | several | - | - | -
YPR026W_COPII_ERGL_sec_Sec13p_Sec31p_Sec16p_Sed4p_Sec5p_Sec17p_complex: YPR026W_M8_COPII_common_ERGLA_Sec12p_Sar1p_Sec23p_Sec24p_Erv29p COPII formation | YPR026W_M8_COP_coated [endoplasmic reticulum] => YPR026W_M8_COP_coated [cytoplasm] | several | - | - | -
YPR026W_COPII_ERGL_sec_Ypt1p_Uso1p_bug1p_Bet3p_Bet5p_Trs20p_Trs23p_Trs31p_Trs33p_complex: YPR026W_M8_COPII_common_ERGLA_Ypt1p_Uso1p_bug1p_Bet3p_Bet5p_Trs20p_Trs23p_Trs31p_Trs33p COPII fusion | H2O [cytoplasm] + GTP [cytoplasm] + YPR026W_M8_COP_coated [cytoplasm] => H+ [cytoplasm] + phosphate [cytoplasm] + GDP [cytoplasm] + YPR026W_M8 [Golgi] | several | - | - | -
YPR026W_LDSV_sec_Arf1p_Sec3p_Sec5p_Sec6p_Sec8p_Sec10p_Sec15p_Exo70p_Exo84p_Sec4p_Chc1p_Clc1p_complex: YPR026W M8 GNG G4 mature LDSV Arf1p Sec3p Sec5p Sec6p Sec8p Sec10p Sec15p Exo70p Exo84p Sec4p Chc1p Clc1p | H2O [cytoplasm] + GTP [cytoplasm] + YPR026W_M8_GNG_G4_mature [Golgi] => H+ [cytoplasm] + phosphate [cytoplasm] + GDP [cytoplasm] + YPR026W_folding [cell envelope] | several | - | - | -
r_0193_1_complex_formation | YPR026W_folding [cell envelope] => r_0193_1_complex [cytoplasm] | several | - | - | -
YPR036W_Post_translation_PSTA_sec_BIP_NEFS_complex | 12 H2O [cytoplasm] + 12 ATP [cytoplasm] + YPR036W_translocate_3 [cytoplasm] => 12 H+ [cytoplasm] + 12 phosphate [cytoplasm] + 12 ADP [cytoplasm] + YPR036W [endoplasmic reticulum] | several | - | - | -
YPR036W_ERADL_sec_Sbh1p_Sss1p_Ssh1p_Cdc48p_Ubx2p_Ufd1p_Npl4p_complex: YPR036W_Survaliancecplx formation of misfoled protein_Yos9p_Hrd1p_Hrd3p | 8 Ubiquitin_for_Transfer [cytoplasm] + YPR036W_misf_G5 [endoplasmic reticulum] => 8 Ubiquitin [cytoplasm] + YPR036W_misf_G6 [cytoplasm] | several | - | - | -
YPR036W_COPII_ERGL_sec_Sec13p_Sec31p_Sec16p_Sed4p_Sec5p_Sec17p_complex: YPR036W_COPII_common_ERGLA_Sec12p_Sar1p_Sec23p_Sec24p_Erv29p COPII formation | YPR036W_COP_coated [endoplasmic reticulum] => YPR036W_COP_coated [cytoplasm] | several | - | - | -
YPR036W_COPII_ERGL_sec_Ypt1p_Uso1p_bug1p_Bet3p_Bet5p_Trs20p_Trs23p_Trs31p_Trs33p_complex: YPR036W_COPII_common_ERGLA_Ypt1p_Uso1p_bug1p_Bet3p_Bet5p_Trs20p_Trs23p_Trs31p_Trs33p COPII fusion | H2O [cytoplasm] + GTP [cytoplasm] + YPR036W_COP_coated [cytoplasm] => H+ [cytoplasm] + phosphate [cytoplasm] + GDP [cytoplasm] + YPR036W [Golgi] | several | - | - | -
YPR036W_ALPtransport_sec_Apl6p_Aps3p_Apm3p_Apl5p_Vam3p_Clc1p_Chc1p_Arf1p_Swa2p_Vps1p_complex: YPR036W_mature_Direct vacuol transit pathway_Apl6p_Aps3p_Apm3p_Apl5p_Vam3p_Clc1p_Chc1p_Arf1p_Swa2p_Vps1p | 4 H2O [cytoplasm] + 4 GTP [cytoplasm] + YPR036W_mature [Golgi] => 4 H+ [cytoplasm] + 4 phosphate [cytoplasm] + 4 GDP [cytoplasm] + YPR036W_folding [vacuolar membrane] | several | - | - | -
YPR047W_importing_m: Importing YPR047W into m | YPR047W_peptide [cytoplasm] => YPR047W_peptide [mitochondrion] | several | - | - | -
YPR047W_subunit_export_m: export YPR047W subunit from m | YPR047W_subunit [mitochondrion] => YPR047W_subunit [cytoplasm] | several | - | - | -
YPR058W_importing_m: Importing YPR058W into m | YPR058W_peptide [cytoplasm] => YPR058W_peptide [mitochondrion] | several | - | - | -
YPR058W_subunit_export_m: export YPR058W subunit from m | YPR058W_subunit [mitochondrion] => YPR058W_subunit [cytoplasm] | several | - | - | -
YPR060C_importing_n: Importing YPR060C into n | YPR060C_peptide [cytoplasm] => YPR060C_peptide [nucleus] | several | - | - | -
YPR060C_subunit_export_n: export YPR060C subunit from n | YPR060C_subunit [nucleus] => YPR060C_subunit [cytoplasm] | several | - | - | -
YPR062W_importing_n: Importing YPR062W into n | YPR062W_peptide [cytoplasm] => YPR062W_peptide [nucleus] | several | - | - | -
YPR062W_subunit_export_n: export YPR062W subunit from n | YPR062W_subunit [nucleus] => YPR062W_subunit [cytoplasm] | several | - | - | -
YPR069C_importing_n: Importing YPR069C into n | YPR069C_peptide [cytoplasm] => YPR069C_peptide [nucleus] | several | - | - | -
YPR069C_subunit_export_n: export YPR069C subunit from n | YPR069C_subunit [nucleus] => YPR069C_subunit [cytoplasm] | several | - | - | -
YPR113W_importing_m: Importing YPR113W into m | YPR113W_peptide [cytoplasm] => YPR113W_peptide [mitochondrion] | several | - | - | -
YPR113W_subunit_export_m: export YPR113W subunit from m | YPR113W_subunit [mitochondrion] => YPR113W_subunit [cytoplasm] | several | - | - | -
YPR121W_co_translation_TC_sec_SPC_complex: YPR121W Signal peptidase | H2O [cytoplasm] + YPR121W_translocate_3 [cytoplasm] => YPR121W [endoplasmic reticulum] + YPR121W_sp [endoplasmic reticulum] | several | - | - | -
YPR121W_export_sp_to_c: YPR121W_export sp to cytosol | YPR121W_sp [endoplasmic reticulum] => YPR121W_sp [cytoplasm] | several | - | - | -
YPR121W_ERADL_sec_Sbh1p_Sss1p_Ssh1p_Cdc48p_Ubx2p_Ufd1p_Npl4p_complex: YPR121W_Survaliancecplx formation of misfoled protein_Yos9p_Hrd1p_Hrd3p | 8 Ubiquitin_for_Transfer [cytoplasm] + YPR121W_misf_G5 [endoplasmic reticulum] => 8 Ubiquitin [cytoplasm] + YPR121W_misf_G6 [cytoplasm] | several | - | - | -